One subsystem of Path2Models BMID000000140913, a genome-scale metabolic model of Francisella tularensis subsp. tularensis TIGB03: 13 reactions and 9 genes.
The model assigns no subsystems; reactions are grouped by the KEGG pathway of their KEGG reaction, so a group may be only a fragment of its pathway. Arrows are two-way because the pipeline did not curate directions.

1. L-serine hydro-lyase (adding homocysteine; L-cystathionine-forming), EC 4.2.1.22
   H2O + L-cystathionine dizwitterion ⇌ homocysteine zwitterion + L-serine  (intracellular)
   Genes: FTU_1314

2. L-Serine hydro-lyase, EC 4.3.1.17
   2-aminoacrylic acid + H2O ⇌ L-serine  (intracellular)
   Genes: FTU_0622

3. L-Aspartate-4-semialdehyde:NADP+ oxidoreductase (phosphorylating), EC 1.2.1.11
   H(+) + 4-phosphonato-L-aspartic acid(2-) + NADPH ⇌ L-aspartate 4-semialdehyde + NADP(+) + phosphate  (intracellular)
   Genes: FTU_0478

4. Methylthioadenosine methylthioribohydrolase, EC 3.2.2.16, 3.2.2.9
   adenine + 5-S-methyl-5-thio-alpha-D-ribofuranose ⇌ 5'-S-methyl-5'-thioadenosine + H2O  (intracellular)
   Genes: FTU_0452

5. S-adenosylmethioninamine:putrescine 3-aminopropyltransferase, EC 2.5.1.16
   H(+) + spermidine(3+) + 5'-S-methyl-5'-thioadenosine ⇌ putrescine + S-adenosylmethioninaminium  (intracellular)
   Genes: FTU_0484

6. S-adenosyl-L-methionine carboxy-lyase [(5-deoxy-5-adenosyl)(3-aminopropyl)methylsulfonium-forming], EC 4.1.1.50
   H(+) + S-adenosyl-L-methionine ⇌ CO(2) + S-adenosylmethioninaminium  (intracellular)
   Genes: FTU_0483

7. S-adenosylmethioninamine:spermidine 3-aminopropyltransferase, EC 2.5.1.16, 2.5.1.22
   H(+) + 5'-S-methyl-5'-thioadenosine + spermine(4+) ⇌ spermidine(3+) + S-adenosylmethioninaminium  (intracellular)
   Genes: FTU_0484

8. ATP:L-methionine S-adenosyltransferase, EC 2.5.1.6
   H2O + ATP + L-methionine zwitterion ⇌ diphosphate(3-) + S-adenosyl-L-methionine + phosphate  (intracellular)
   Genes: FTU_0140

9. S-Adenosyl-L-homocysteine homocysteinylribohydrolase, EC 3.2.2.9
   adenine + S-(5-deoxy-D-ribos-5-yl)-L-homocysteine zwitterion ⇌ S-adenosyl-L-homocysteine + H2O  (intracellular)
   Genes: FTU_0452

10. L-cysteate:2-oxoglutarate aminotransferase, EC 2.6.1.1
   2-oxoglutarate + L-cysteate(1-) ⇌ 3-sulfonatopyruvate(2-) + L-glutamate  (intracellular)
   Genes: FTU_0923 or FTU_1198

11. 3-sulfino-L-alanine:2-oxoglutarate aminotransferase, EC 2.6.1.-, 2.6.1.1
   2-oxoglutarate + 3-sulfino-L-alanine ⇌ 3-sulfinyl-pyruvate + L-glutamate  (intracellular)
   Genes: FTU_0923 or FTU_1198

12. L-Cysteine:2-oxoglutarate aminotransferase, EC 2.6.1.1, 2.6.1.3
   2-oxoglutarate + L-cysteine zwitterion ⇌ 3-mercaptopyruvate + L-glutamate  (intracellular)
   Genes: FTU_0923 or FTU_1198

13. L-cysteine:2-oxoglutarate aminotransferase, EC 2.6.1.1
   2-oxoglutarate + L-cysteine zwitterion ⇌ 3-mercaptopyruvate + glutamate(1-)  (intracellular)
   Genes: FTU_0923 or FTU_1198

Genes: FTU_1314, FTU_0478, FTU_0452, FTU_0484, FTU_0483, FTU_0140, FTU_0622, FTU_0923, FTU_1198

Subsystem: Cysteine and methionine metabolism